SRR22360819_bin.20 (ParkinsonLab/Chicken_microbiome): peptidoglycan recycling I
Organism: an organism or community that the file does not name
5 reactions and 6 genes.

1. N-Acetyl-D-glucosamine-6-phosphate amidohydrolase, EC 3.5.1.25, 3.5.1.80
   H2O + N-Acetyl-D-glucosamine 6-phosphate => Acetate + D-Glucosamine phosphate  (cytosol)
   Genes: k141_122583_1027_2109 or k141_164477_1601_567

2. N-Acetyl-D-galactosamine 6-phosphate amidohydrolase, EC 3.5.1.25, 3.5.1.80
   H2O + N-Acetyl-D-galactosamine 6-phosphate <=> Acetate + D-Galactosamine 6-phosphate  (cytosol)
   Genes: k141_122583_1027_2109 or k141_164477_1601_567

3. D-Glucosamine 1-phosphate 1,6-phosphomutase, EC 5.4.2.10
   D-Glucosamine1-phosphate <=> D-Glucosamine phosphate  (cytosol)
   Genes: k141_26570_1_1173

4. UDP-N-acetylmuramate:NADP+ oxidoreductase, EC 1.3.1.98, 1.1.1.158
   H+ + NADH + UDP-N-acetylglucosamine enolpyruvate => NAD + UDP-MurNAc  (cytosol)
   Genes: k141_128585_1568_669 or k141_60220_4535_3633 or k141_69824_2726_3622

5. UDP-N-acetylmuramate:NADP+ oxidoreductase, EC 1.3.1.98, 1.1.1.158
   H+ + NADPH + UDP-N-acetylglucosamine enolpyruvate => NADP + UDP-MurNAc  (cytosol)
   Genes: k141_128585_1568_669 or k141_60220_4535_3633 or k141_69824_2726_3622

Genes: k141_122583_1027_2109, k141_164477_1601_567, k141_26570_1_1173, k141_128585_1568_669, k141_60220_4535_3633, k141_69824_2726_3622